Lipopolysaccharide biosynthesis - Acinetobacter sp. ESL0695
KEGG pathway aces00540
Organism: Acinetobacter sp. ESL0695
The steps and any description are KEGG's general ones. This genome's genes are matched to them by orthology.
Only part of this genome's gene assignments is listed here.
Class: Metabolism > Glycan biosynthesis and metabolism

[Reactions]
  UDP-N-acetyl-alpha-D-glucosamine => UDP-3-O-(3-hydroxytetradecanoyl)-N-acetylglucosamine. (3R)-3-Hydroxytetradecanoyl-[acyl-carrier protein] + UDP-N-acetyl-alpha-D-glucosamine <=> Acyl-carrier protein + UDP-3-O-(3-hydroxytetradecanoyl)-N-acetylglucosamine (R04567, EC 2.3.1.129). Catalysed by UDP-N-acetylglucosamine acyltransferase: lpxA (OZX61_06515).
  UDP-3-O-(3-hydroxytetradecanoyl)-N-acetylglucosamine => UDP-3-O-(3-hydroxytetradecanoyl)-D-glucosamine. UDP-3-O-(3-hydroxytetradecanoyl)-N-acetylglucosamine + H2O <=> UDP-3-O-(3-hydroxytetradecanoyl)-D-glucosamine + Acetate (R04587, EC 3.5.1.108). Catalysed by UDP-3-O-[3-hydroxymyristoyl] N-acetylglucosamine deacetylase: lpxC (OZX61_00770).
